Cardiolipin Biosynthesis CL(18:2(9Z,12Z)/18:4(6Z,9Z,12Z,15Z)/16:1(9Z)/16:1(9Z)) (SMP0217800)

Organism: Homo sapiens
Category: Metabolite Pathway / Metabolic

Description
Cardiolipin (CL) is an important component of the inner mitochondrial membrane where it constitutes about 20% of the total lipid composition. It is essential for the optimal function of numerous enzymes that are involved in mitochondrial energy metabolism (Wikipedia). Cardiolipin biosynthesis occurs mainly in the mitochondria, but there also exists an alternative synthesis route for CDP-diacylglycerol that takes place in the endoplasmic reticulum. This second route may supplement this pathway. All membrane-localized enzymes are coloured dark green in the image. First, dihydroxyacetone phosphate (or glycerone phosphate) from glycolysis is used by the cytosolic enzyme glycerol-3-phosphate dehydrogenase [NAD(+)] to synthesize sn-glycerol 3-phosphate. Second, the mitochondrial outer membrane enzyme glycerol-3-phosphate acyltransferase esterifies an acyl-group to the sn-1 position of sn-glycerol 3-phosphate to form 1-acyl-sn-glycerol 3-phosphate (lysophosphatidic acid or LPA). Third, the enzyme 1-acyl-sn-glycerol-3-phosphate acyltransferase converts LPA into phosphatidic acid (PA or 1,2-diacyl-sn-glycerol 3-phosphate) by esterifying an acyl-group to the sn-2 position of the glycerol backbone. PA is then transferred to the inner mitochondrial membrane to continue cardiolipin synthesis. Fourth, magnesium-dependent phosphatidate cytidylyltransferase catalyzes the conversion of PA into CDP-diacylglycerol. Fifth, CDP-diacylglycerol--glycerol-3-phosphate 3-phosphatidyltransferase synthesizes phosphatidylglycerophosphate (PGP). Sixth, phosphatidylglycerophosphatase and protein-tyrosine phosphatase dephosphorylates PGP to form phosphatidylglycerol (PG). Last, cardiolipin synthase catalyzes the synthesis of cardiolipin by transferring a phosphatidyl group from a second CDP-diacylglycerol to PG. It requires a divalent metal cation cofactor.

References
PMID 16678169, PMID 21173190, PMID 22409430, PMID 18238778, PMID 24549054, PMID 7772607, PMID 14702039, PMID 17974005